Fatty acid biosynthesis in Clostridium sporogenes ATCC 15579
Subsystem of . (ModelSEED/MicrobiomeNotebooks), a genome-scale metabolic model of Clostridium sporogenes ATCC 15579. It holds 38 reactions and 15 genes.
The model file names no subsystems; reactions are grouped by the subsystem or pathway that their identifiers have in BiGG, VMH, KEGG or MetaCyc, so a group may be only a fragment of its pathway.

1. (3R)-3-Hydroxybutanoyl-[acyl-carrier-protein] hydro-lyase (rxn05334_c0), EC 2.3.1.85, 2.3.1.86, 4.2.1.58
   (R)-3-Hydroxyoctanoyl-[acyl-carrier protein] <-> H2O + (2E)-Octenoyl-[acp]  (cytosol)
   Genes: IBJDOL_18750

2. Octanoyl-[acyl-carrier protein]:malonyl-CoA C-acyltransferase(decarboxylating, oxoacyl- and enoyl-reducing) (rxn05325_c0), EC 1.3.1.9, 2.3.1.86
   NADH + H+ + (2E)-Octenoyl-[acp] -> NAD + Octanoyl-ACP  (cytosol)
   Genes: IBJDOL_18775

3. fatty-acyl-ACP hydrolase (rxn08438_c0), EC 3.1.2.-, 3.1.2.14
   H2O + Octanoyl-ACP -> H+ + octanoate + ACP  (cytosol)
   Genes: IBJDOL_18885

4. [Acyl-carrier-protein] acetyltransferase (rxn05458_c0)
   CoA + H+ + hexadecanoyl-acp <-> Palmitoyl-CoA + ACP  (cytosol)
   Genes: IBJDOL_18770

5. Malonyl-CoA:[acyl-carrier-protein] S-malonyltransferase (rxn05465_c0), EC 2.3.1.39, 2.3.1.85, 2.3.1.86
   H+ + Malonyl-CoA + ACP <-> CoA + Malonyl-acyl-carrierprotein-  (cytosol)
   Genes: (IBJDOL_12400 or IBJDOL_12985 or IBJDOL_13015 or IBJDOL_18780) and IBJDOL_18770

6. butyryl-[acyl-carrier protein]:malonyl-[acyl-carrier-protein] C-acyltransferase (decarboxylating) (rxn05346_c0), EC 2.3.1.179, 2.3.1.180, 2.3.1.41
   Butyryl-ACP + Malonyl-acyl-carrierprotein- -> CO2 + 3-Oxohexanoyl-[acp] + ACP  (cytosol)
   Genes: IBJDOL_12995 or IBJDOL_18785 or IBJDOL_18760

7. (3R)-3-Hydroxyhexanoyl-[acyl-carrier-protein]:NADP+ oxidoreductase (rxn05337_c0), EC 1.1.1.100, 2.3.1.85, 2.3.1.86
   NADP + D-3-Hydroxyhexanoyl-[acp] <-> NADPH + 3-Oxohexanoyl-[acp]  (cytosol)
   Genes: IBJDOL_18765 or IBJDOL_18765

8. acetyl-CoA:[acyl-carrier-protein] S-acetyltransferase (rxn05349_c0), EC 2.3.1.179, 2.3.1.180, 2.3.1.38
   Acetyl-CoA + ACP <-> CoA + Acetyl-ACP  (cytosol)
   Genes: IBJDOL_12400 or IBJDOL_12985 or IBJDOL_13015 or IBJDOL_18780

9. Acyl-[acyl-carrier-protein]:malonyl-[acyl-carrier-protein] C-acyltransferase (decarboxylating) (rxn05347_c0), EC 2.3.1.179, 2.3.1.180, 2.3.1.41
   Malonyl-acyl-carrierprotein- + Acetyl-ACP -> CO2 + Acetoacetyl-ACP + ACP  (cytosol)
   Genes: IBJDOL_12995 or IBJDOL_18785 or IBJDOL_18760

10. (3R)-3-Hydroxybutanoyl-[acyl-carrier protein]:NADP+ oxidoreductase (rxn05339_c0), EC 1.1.1.100, 2.3.1.85, 2.3.1.86
   NADP + (R)-3-Hydroxybutanoyl-[acyl-carrier protein] <-> NADPH + Acetoacetyl-ACP  (cytosol)
   Genes: IBJDOL_18765 or IBJDOL_18765

11. hexanoyl-[acyl-carrier protein]:malonyl-[acyl-carrier-protein] C-acyltransferase (decarboxylating) (rxn05350_c0), EC 2.3.1.179, 2.3.1.180, 2.3.1.41
   H+ + Hexanoyl-ACP + Malonyl-acyl-carrierprotein- -> CO2 + 3-oxooctanoyl-acp + ACP  (cytosol)
   Genes: IBJDOL_12995 or IBJDOL_18785 or IBJDOL_18760

12. (3R)-3-Hydroxyoctanoyl-[acyl-carrier-protein]:NADP+ oxidoreductase (rxn05341_c0), EC 1.1.1.100, 2.3.1.85, 2.3.1.86
   NADP + (R)-3-Hydroxyoctanoyl-[acyl-carrier protein] <-> NADPH + H+ + 3-oxooctanoyl-acp  (cytosol)
   Genes: IBJDOL_18765 or IBJDOL_18765

13. FabH (rxn08766_c0), EC 2.3.1.180
   Acetyl-CoA + Malonyl-acyl-carrierprotein- -> CoA + CO2 + Acetoacetyl-ACP  (cytosol)
   Genes: IBJDOL_12995 or IBJDOL_18785

14. Decanoyl-[acyl-carrier protein]:malonyl-[acyl-carrier-protein] C-acyltransferase (decarboxylating) (rxn05348_c0), EC 2.3.1.179, 2.3.1.180, 2.3.1.41
   Decanoyl-ACP + Malonyl-acyl-carrierprotein- -> CO2 + 3-oxododecanoyl-acp + ACP  (cytosol)
   Genes: IBJDOL_12995 or IBJDOL_18785 or IBJDOL_18760

15. (3R)-3-Hydroxydodecanoyl-[acyl-carrier-protein]:NADP+ oxidoreductase (rxn05340_c0), EC 1.1.1.100, 2.3.1.85, 2.3.1.86
   NADP + D-3-Hydroxydodecanoyl-[acp] <-> NADPH + 3-oxododecanoyl-acp  (cytosol)
   Genes: IBJDOL_18765 or IBJDOL_18765

16. dodecanoyl-[acyl-carrier-protein]:malonyl-[acyl-carrier-protein] C-acyltransferase (decarboxylating) (rxn05345_c0), EC 2.3.1.179, 2.3.1.180, 2.3.1.41
   Dodecanoyl-ACP + Malonyl-acyl-carrierprotein- -> CO2 + 3-oxotetradecanoyl-acp + ACP  (cytosol)
   Genes: IBJDOL_12995 or IBJDOL_18785 or IBJDOL_18760

17. (3R)-3-Hydroxytetradecanoyl-[acyl-carrier-protein]:NADP+ oxidoreductase (rxn05342_c0), EC 1.1.1.100, 2.3.1.85, 2.3.1.86
   NADP + HMA <-> NADPH + 3-oxotetradecanoyl-acp  (cytosol)
   Genes: IBJDOL_18765 or IBJDOL_18765

18. Tetradecanoyl-[acyl-carrier protein]:malonyl-[acyl-carrier-protein] C-acyltransferase (decarboxylating) (rxn05344_c0), EC 2.3.1.179, 2.3.1.180, 2.3.1.41
   Myristoyl-ACP + Malonyl-acyl-carrierprotein- -> CO2 + 3-oxohexadecanoyl-acp + ACP  (cytosol)
   Genes: IBJDOL_12995 or IBJDOL_18785 or IBJDOL_18760

19. (3R)-3-Hydroxypalmitoyl-[acyl-carrier-protein]:NADP+ oxidoreductase (rxn05336_c0), EC 1.1.1.100, 2.3.1.85, 2.3.1.86
   NADP + R-3-hydroxypalmitoyl-acyl-carrierprotein- <-> NADPH + 3-oxohexadecanoyl-acp  (cytosol)
   Genes: IBJDOL_18765 or IBJDOL_18765

20. Octanoyl-[acyl-carrier protein]:malonyl-[acyl-carrier-protein] C-acyltransferase (decarboxylating) (rxn05343_c0), EC 2.3.1.179, 2.3.1.180, 2.3.1.41
   Octanoyl-ACP + Malonyl-acyl-carrierprotein- -> CO2 + 3-oxodecanoyl-acp + ACP  (cytosol)
   Genes: IBJDOL_12995 or IBJDOL_18785 or IBJDOL_18760

21. (3R)-3-Hydroxydecanoyl-[acyl-carrier-protein]:NADP+ oxidoreductase (rxn05338_c0), EC 1.1.1.100, 2.3.1.85, 2.3.1.86
   NADP + (R)-3-Hydroxydecanoyl-[acyl-carrier protein] <-> NADPH + H+ + 3-oxodecanoyl-acp  (cytosol)
   Genes: IBJDOL_18765 or IBJDOL_18765

22. (3R)-3-Hydroxybutanoyl-[acyl-carrier-protein] hydro-lyase (rxn05329_c0), EC 4.2.1.58
   (R)-3-Hydroxybutanoyl-[acyl-carrier protein] <-> H2O + But-2-enoyl-[acyl-carrier protein]  (cytosol)
   Genes: IBJDOL_18750

23. Butyryl-[acyl-carrier protein]:malonyl-CoA C-acyltransferase(decarboxylating, oxoacyl- and enoyl-reducing) (rxn05322_c0), EC 1.3.1.9, 2.3.1.86
   NADH + 2 H+ + But-2-enoyl-[acyl-carrier protein] -> NAD + Butyryl-ACP  (cytosol)
   Genes: IBJDOL_18775

24. (3R)-3-Hydroxypalmitoyl-[acyl-carrier-protein] hydro-lyase (rxn05335_c0), EC 2.3.1.85, 2.3.1.86, 4.2.1.59
   HMA <-> H2O + (2E)-Tetradecenoyl-[acp]  (cytosol)
   Genes: IBJDOL_18750

25. Tetradecanoyl-[acyl-carrier protein]:malonyl-CoA C-acyltransferase(decarboxylating, oxoacyl- and enoyl-reducing) (rxn05323_c0), EC 1.3.1.9, 2.3.1.86
   NADH + 2 H+ + (2E)-Tetradecenoyl-[acp] -> NAD + Myristoyl-ACP  (cytosol)
   Genes: IBJDOL_18775

26. (3R)-3-Hydroxybutanoyl-[acyl-carrier-protein] hydro-lyase (rxn05330_c0), EC 2.3.1.85, 2.3.1.86, 4.2.1.58
   D-3-Hydroxyhexanoyl-[acp] <-> H2O + (2E)-Hexenoyl-[acp]  (cytosol)
   Genes: IBJDOL_18750

27. Hexanoyl-[acyl-carrier protein]:malonyl-CoA C-acyltransferase(decarboxylating, oxoacyl- and enoyl-reducing) (rxn05326_c0), EC 1.3.1.9, 2.3.1.86
   NADH + H+ + (2E)-Hexenoyl-[acp] -> NAD + Hexanoyl-ACP  (cytosol)
   Genes: IBJDOL_18775

28. (3R)-3-Hydroxybutanoyl-[acyl-carrier-protein] hydro-lyase (rxn05331_c0), EC 2.3.1.85, 2.3.1.86, 4.2.1.58
   D-3-Hydroxydodecanoyl-[acp] <-> H2O + (2E)-Dodecenoyl-[acp]  (cytosol)
   Genes: IBJDOL_18750

29. Dodecanoyl-[acyl-carrier protein]:malonyl-CoA C-acyltransferase(decarboxylating, oxoacyl- and enoyl-reducing) (rxn05324_c0), EC 1.3.1.9, 2.3.1.86
   NADH + 2 H+ + (2E)-Dodecenoyl-[acp] -> NAD + Dodecanoyl-ACP  (cytosol)
   Genes: IBJDOL_18775

30. Dodecanoyl-[acyl-carrier-protein] hydrolase (rxn06556_c0), EC 3.1.2.14, 3.1.2.21
   H2O + Dodecanoyl-ACP -> H+ + ddca + ACP  (cytosol)
   Genes: IBJDOL_18885

31. Acetyl-CoA:carbon-dioxide ligase (ADP-forming) (rxn00533_c0), EC 6.4.1.2
   ATP + Acetyl-CoA + H2CO3 -> ADP + Phosphate + H+ + Malonyl-CoA  (cytosol)
   Genes: IBJDOL_18735 or IBJDOL_18740

32. (3R)-3-Hydroxypalmitoyl-[acyl-carrier-protein] hydro-lyase (rxn05332_c0), EC 2.3.1.85, 2.3.1.86, 4.2.1.61
   R-3-hydroxypalmitoyl-acyl-carrierprotein- <-> H2O + (2E)-Hexadecenoyl-[acp]  (cytosol)
   Genes: IBJDOL_18750

33. Hexadecanoyl-[acyl-carrier protein]:malonyl-CoA C-acyltransferase(decarboxylating, oxoacyl- and enoyl-reducing) (rxn05328_c0), EC 1.3.1.9, 2.3.1.86
   NADH + H+ + (2E)-Hexadecenoyl-[acp] -> NAD + hexadecanoyl-acp  (cytosol)
   Genes: IBJDOL_18775

34. Oleoyl-[acyl-carrier-protein] hydrolase (rxn06033_c0), EC 2.3.1.85, 3.1.2.14
   H2O + hexadecanoyl-acp -> Palmitate + ACP  (cytosol)
   Genes: IBJDOL_18885

35. Palmitate:CoA ligase (AMP-forming) (rxn00947_c0), EC 6.2.1.3
   ATP + CoA + Palmitate -> PPi + AMP + H+ + Palmitoyl-CoA  (cytosol)
   Genes: IBJDOL_12990

36. (3R)-3-Hydroxybutanoyl-[acyl-carrier-protein] hydro-lyase (rxn05333_c0), EC 2.3.1.85, 2.3.1.86, 4.2.1.58
   (R)-3-Hydroxydecanoyl-[acyl-carrier protein] <-> H2O + H+ + (2E)-Decenoyl-[acp]  (cytosol)
   Genes: IBJDOL_18750

37. Decanoyl-[acyl-carrier protein]:malonyl-CoA C-acyltransferase(decarboxylating, oxoacyl- and enoyl-reducing) (rxn05327_c0), EC 1.3.1.9, 2.3.1.86
   NADH + 2 H+ + (2E)-Decenoyl-[acp] -> NAD + Decanoyl-ACP  (cytosol)
   Genes: IBJDOL_18775

38. fatty-acyl-ACP hydrolase (rxn08433_c0), EC 3.1.2.-, 3.1.2.14
   H2O + Decanoyl-ACP -> H+ + Decanoate + ACP  (cytosol)
   Genes: IBJDOL_18885

Genes: IBJDOL_18750, IBJDOL_12995, IBJDOL_18785, IBJDOL_18760, IBJDOL_18775, IBJDOL_18770, IBJDOL_18765, IBJDOL_18885, IBJDOL_12400, IBJDOL_12985, IBJDOL_13015, IBJDOL_18780, IBJDOL_12990, IBJDOL_18735, IBJDOL_18740